One subsystem of AGORA2 Shigella dysenteriae CDC 74 1112, a genome-scale metabolic model of Shigella dysenteriae CDC 74 1112, version 2.01: 9 reactions and 8 genes.

1. 5aizc decarboxylase, EC 4.1.1.21
   5-amino-1-(5-phospho-D-ribosyl)imidazole-4-carboxylate + H+ -> 5-amino-1-(5-phospho-D-ribosyl)imidazole + CO2  (cytosol)
   Genes: (SDB_RS08930 and SDB_RS08925) or SDB_RS08925 or SDB_RS08930

2. Adenosine Deaminase, EC 3.5.4.4
   Adenosine + H2O + H+ -> Inosine + Ammonium  (cytosol)
   Genes: SDB_RS06110

3. Purine-Nucleoside Phosphorylase (Inosine), EC 2.4.2.1, 2.4.2.15
   Inosine + phosphate <-> Hypoxanthine + alpha-D-Ribose 1-phosphate  (cytosol)
   Genes: SDB_RS17085

4. Purine-Nucleoside Phosphorylase (Deoxyinosine), EC 2.4.2.1, 2.4.2.4
   Deoxyinosine + phosphate <-> 2-Deoxy-D-ribose 1-phosphate + Hypoxanthine  (cytosol)
   Genes: SDB_RS17085

5. Purine-Nucleoside Phosphorylase (Deoxyadenosine), EC 2.4.2.1
   2-deoxyadenosine + phosphate <-> 2-Deoxy-D-ribose 1-phosphate + Adenine  (cytosol)
   Genes: SDB_RS17085

6. Purine-Nucleoside Phosphorylase (Deoxyguanosine), EC 2.4.2.1, 2.4.2.4
   Deoxyguanosine + phosphate <-> 2-Deoxy-D-ribose 1-phosphate + Guanine  (cytosol)
   Genes: SDB_RS17085

7. Purine-Nucleoside Phosphorylase (Guanosine), EC 2.4.2.1, 2.4.2.15
   Guanosine + phosphate <-> Guanine + alpha-D-Ribose 1-phosphate  (cytosol)
   Genes: SDB_RS17085

8. adenosine hydrolase, EC 3.2.2.8
   Adenosine + H2O -> Adenine + D-ribose  (cytosol)
   Genes: SDB_RS09140 or SDB_RS03040

9. Xanthine phosphoribosyltransferase, reversible, EC 2.4.2.22, 2.4.2.8
   Diphosphate + Xanthosine 5-phosphate <-> 5-Phospho-alpha-D-ribose 1-diphosphate + Xanthine  (cytosol)
   Genes: SDB_RS04085 or SDB_RS16340

Genes: SDB_RS08930, SDB_RS08925, SDB_RS06110, SDB_RS09140, SDB_RS03040, SDB_RS17085, SDB_RS04085, SDB_RS16340

Subsystem: Purine catabolism